AGORA2 Vibrio parahaemolyticus BB22OP: Purine synthesis
Organism: Vibrio parahaemolyticus BB22OP
13 reactions and 16 genes.

1. adenylsuccinate lyase, EC 4.3.2.2
   N6-(1,2-Dicarboxyethyl)-AMP <-> AMP + Fumarate  (cytosol)
   Genes: (WP_015296524.1 or VPBB_RS05400) or (WP_015296524.1 or VPBB_RS05400)

2. adenylosuccinate lyase, EC 4.3.2.2
   (S)-2-[5-Amino-1-(5-phospho-D-ribosyl)imidazole-4-carboxamido]succinate <-> 5-Amino-1-(5-Phospho-D-ribosyl)imidazole-4-carboxamide + Fumarate  (cytosol)
   Genes: (VPBB_RS05400 or WP_015296524.1) or (VPBB_RS05400 or WP_015296524.1)

3. Phosphoribosylaminoimidazolecarboxamide Formyltransferase, EC 2.1.2.3
   10-Formyltetrahydrofolate + 5-Amino-1-(5-Phospho-D-ribosyl)imidazole-4-carboxamide <-> 5-Formamido-1-(5-phospho-D-ribosyl)imidazole-4-carboxamide + 5,6,7,8-Tetrahydrofolate  (cytosol)
   Genes: 1211705.3.2796_12.peg

4. IMP Cyclohydrolase, EC 2.1.2.3, 3.5.4.10
   H2O + IMP <-> 5-Formamido-1-(5-phospho-D-ribosyl)imidazole-4-carboxamide  (cytosol)
   Genes: 1211705.3.2796_12.peg

5. Glutamine Phosphoribosyldiphosphate Amidotransferase, EC 2.4.2.14
   L-glutamine + H2O + 5-Phospho-alpha-D-ribose 1-diphosphate -> L-glutamate + Diphosphate + 5-Phospho-beta-D-ribosylamine  (cytosol)
   Genes: 1211705.3.2038.peg

6. phosphoribosylglycinamide synthetase, EC 6.3.4.13
   ATP + Glycine + 5-Phospho-beta-D-ribosylamine -> ADP + N1-(5-Phospho-D-ribosyl)glycinamide + H+ + phosphate  (cytosol)
   Genes: 1211705.3.2797.peg

7. phosphoribosylglycinamide formyltransferase, irreversible, EC 2.1.2.2
   10-Formyltetrahydrofolate + N1-(5-Phospho-D-ribosyl)glycinamide -> N2-Formyl-N1-(5-phospho-D-ribosyl)glycinamide + H+ + 5,6,7,8-Tetrahydrofolate  (cytosol)
   Genes: 1211705.3.1232_4.peg or 1211705.3.2139_3.peg

8. Phosphoribosylformylglycinamidine Synthase, EC 6.3.5.3
   ATP + N2-Formyl-N1-(5-phospho-D-ribosyl)glycinamide + L-glutamine + H2O -> ADP + 2-(Formamido)-N1-(5-phospho-D-ribosyl)acetamidine + L-glutamate + H+ + phosphate  (cytosol)
   Genes: 1211705.3.639_5_6.peg or 1211705.3.639_5_6.peg

9. phosphoribosylaminoimidazole synthase, EC 6.3.3.1
   ATP + 2-(Formamido)-N1-(5-phospho-D-ribosyl)acetamidine -> ADP + 5-amino-1-(5-phospho-D-ribosyl)imidazole + 2 H+ + phosphate  (cytosol)
   Genes: 1211705.3.2138_8.peg

10. Phosphoribosylaminoimidazole carboxylase, EC 4.1.1.21
   5-amino-1-(5-phospho-D-ribosyl)imidazole + ATP + Bicarbonate -> 5-amino-1-(5-phospho-D-ribosyl)imidazole-4-carboxylate + ADP + H+ + phosphate  (cytosol)
   Genes: 1211705.3.2920_22.peg or 1211705.3.2921_9.peg

11. phosphoribosylaminoimidazolesuccinocarboxamide synthase, EC 6.3.2.6
   5-amino-1-(5-phospho-D-ribosyl)imidazole-4-carboxylate + L-aspartate + ATP -> (S)-2-[5-Amino-1-(5-phospho-D-ribosyl)imidazole-4-carboxamido]succinate + ADP + H+ + phosphate  (cytosol)
   Genes: 1211705.3.1198_10.peg

12. GAR transformylase-T, EC 2.1.2.-
   ATP + Formate + N1-(5-Phospho-D-ribosyl)glycinamide -> ADP + N2-Formyl-N1-(5-phospho-D-ribosyl)glycinamide + H+ + phosphate  (cytosol)
   Genes: VPBB_RS06215 or WP_015296603.1

13. Insosine Kinase, EC 2.7.1.73
   ATP + Inosine -> ADP + H+ + IMP  (cytosol)
   Genes: VPBB_RS19135 or VPBB_RS05420